One subsystem of Clostridium sp. 7_2_43FAA (cgj-tang/MAMBO_MCMC_run), a genome-scale metabolic model of Clostridium sp.: 3 reactions and 5 genes.
The model file names no subsystems; reactions are grouped by the subsystem or pathway that their identifiers have in BiGG, VMH, KEGG or MetaCyc, so a group may be only a fragment of its pathway.

- UDP-N-acetyl-D-mannosamine + Undecaprenyl diphospho N-acetyl-glucosamine <=> N-Acetyl-beta-D-mannosaminyl-1,4-N-acetyl-D- glucosaminyldiphosphoundecaprenol + H+ + UDP in the cytosol. beta-1,4-N-acetylmannosaminyltransferase (EC 2.4.1.187), encoded by 0000000.0.peg.1045 [g678].
- H2O + UDP-N-acetyl-alpha-D-glucosamine(2-) <=> N-acetyl-D-mannosamine + H+ + UDP in the cytosol. UDP-N-acetyl-D-glucosamine 2-epimerase (Hydrolysis) (EC 5.1.3.14), encoded by 0000000.0.peg.154 [g679] or 0000000.0.peg.2879 [g680].
- Phosphoenolpyruvate + UDP-N-acetyl-alpha-D-glucosamine(2-) <=> phosphate + UDP-N-acetyl-3-O-(1-carboxyvinyl)-D-glucosamine in the cytosol. UDP-N-acetylglucosamine 1-carboxyvinyltransferase (EC 2.5.1.7), encoded by 0000000.0.peg.2868 [g683] or 0000000.0.peg.3374 [g684].

Genes: 0000000.0.peg.1045, 0000000.0.peg.154, 0000000.0.peg.2879, 0000000.0.peg.2868, 0000000.0.peg.3374

Subsystem: Aminosugar metabolism